AGORA2 Escherichia coli O157 H7 str G5101: Starch and sucrose metabolism
Organism: Escherichia coli O157 H7 str G5101
20 reactions and 14 genes.

1. Amylomaltase (maltotriose), EC 2.4.1.25
   Maltose + maltotriose => D-glucose + Maltotetraose  (cytosol)
   Genes: ECO5101_RS12915

2. Maltose phosphorylase, EC 2.4.1.8
   Maltose + phosphate <=> beta D-Glucose 1-phosphate + D-glucose  (cytosol)
   Genes: ECO5101_RS01345 and ECO5101_RS01345

3. alpha,alpha-Trehalose:orthophosphate beta-D-glucosyltransferase, EC 2.4.1.64
   phosphate + Trehalose <=> beta D-Glucose 1-phosphate + D-glucose  (cytosol)
   Genes: ECO5101_RS01345 and ECO5101_RS01345

4. Amylomaltase (maltotetraose), EC 2.4.1.25
   Maltose + Maltotetraose => D-glucose + maltopentaose  (cytosol)
   Genes: ECO5101_RS12915

5. Amylomaltase (maltopentaose), EC 2.4.1.25
   Maltose + maltopentaose => D-glucose + Maltohexaose  (cytosol)
   Genes: ECO5101_RS12915

6. Amylomaltase (maltohexaose), EC 2.4.1.25
   Maltose + Maltohexaose => D-glucose + maltoheptaose  (cytosol)
   Genes: ECO5101_RS12915

7. Maltodextrin phosphorylase (maltoheptaose), EC 2.4.1.1
   maltoheptaose + phosphate <=> D-Glucose 1-phosphate + Maltohexaose  (cytosol)
   Genes: ECO5101_RS12910

8. Maltodextrin phosphorylase (maltopentaose), EC 2.4.1.1
   maltopentaose + phosphate <=> D-Glucose 1-phosphate + Maltotetraose  (cytosol)
   Genes: ECO5101_RS12910

9. Maltodextrin phosphorylase (maltohexaose), EC 2.4.1.1
   Maltohexaose + phosphate <=> D-Glucose 1-phosphate + maltopentaose  (cytosol)
   Genes: ECO5101_RS12910

10. 1,4-beta-D-Glucan glucohydrolase, reversible, EC 3.2.1.21
   cellobiose + H2O <=> 2 beta D-glucose  (cytosol)
   Genes: ECO5101_RS19640

11. glycogen synthase (ADPGlc), EC 2.4.1.21
   ADP alpha-D-glucoside(2-) => ADP + Glycogen + H+  (cytosol)
   Genes: ECO5101_RS12840

12. glycogen phosphorylase
   Glycogen + phosphate => D-Glucose 1-phosphate  (cytosol)
   Genes: ECO5101_RS12910 or ECO5101_RS12845

13. Alpha-Glucosidase, EC 3.2.1.20
   H2O + Maltose => 2 D-glucose  (cytosol)
   Genes: ECO5101_RS06850

14. maltose-6-phosphate hydrolase, EC 3.2.1.122
   H2O + Maltose 6-phosphate => D-Glucose 6-phosphate + D-glucose  (cytosol)
   Genes: ECO5101_RS11215

15. alpha,alpha-trehalose-phosphate synthase (UDP-forming), EC 2.4.1.15
   D-Glucose 6-phosphate + UDPglucose => H+ + alpha,alpha-Trehalose 6-phosphate + UDP  (cytosol)
   Genes: ECO5101_RS20935

16. trehalose-6-phosphate hydrolase, EC 3.2.1.93
   H2O + alpha,alpha-Trehalose 6-phosphate => D-Glucose 6-phosphate + D-glucose  (cytosol)
   Genes: ECO5101_RS08365

17. trehalose-phosphatase, EC 3.1.3.12
   H2O + alpha,alpha-Trehalose 6-phosphate => phosphate + Trehalose  (cytosol)
   Genes: ECO5101_RS20930

18. Alpha, Alpha-Trehalase, EC 3.2.1.28
   H2O + Trehalose => 2 D-glucose  (cytosol)
   Genes: ECO5101_RS12245

19. maltose O-acetyltransferase, EC 2.3.1.79
   Acetyl-CoA + Maltose <=> Acetyl-maltose + CoA  (cytosol)
   Genes: ECO5101_RS06545

20. UDPglucose Pyrophosphohydrolase, EC 3.6.1.45, 3.6.1.8, 3.6.1.9
   H2O + UDPglucose => D-Glucose 1-phosphate + 2 H+ + UMP  (cytosol)
   Genes: ECO5101_RS06440